Pathway: Biosynthesis of cofactors - Neisseria brasiliensis (part 2 of 2)
KEGG pathway nbl01240
Organism: Neisseria brasiliensis (Prokaryotes > Bacteria > Betaproteobacteria > Neisseria)
Derived from the reference map by orthology, which does not show that the pathway is active here.

[Heme biosynthesis, plants and bacteria, glutamate => heme (module M00121, partly present)]
1. L-Glutamate => L-Glutamyl-tRNA(Glu). tRNA(Glu) + L-Glutamate + ATP <=> L-Glutamyl-tRNA(Glu) + Diphosphate + AMP (R05578, EC 6.1.1.17). Catalysed by glutamyl-tRNA synthetase: GJV52_05715.
2. L-Glutamyl-tRNA(Glu) => (S)-4-Amino-5-oxopentanoate. L-Glutamyl-tRNA(Glu) + NADPH + H+ <=> (S)-4-Amino-5-oxopentanoate + tRNA(Glu) + NADP+ (R04109, EC 1.2.1.70). Catalysed by glutamyl-tRNA reductase: GJV52_02555.
3. (S)-4-Amino-5-oxopentanoate => 5-Aminolevulinate. 5-Aminolevulinate <=> (S)-4-Amino-5-oxopentanoate (R02272, EC 5.4.3.8). Catalysed by glutamate-1-semialdehyde 2,1-aminomutase: hemL (GJV52_08355).
4. 5-Aminolevulinate => Porphobilinogen. 2 5-Aminolevulinate <=> Porphobilinogen + 2 H2O (R00036, EC 4.2.1.24). Catalysed by porphobilinogen synthase: hemB (GJV52_09985).
5. Porphobilinogen => Hydroxymethylbilane. 4 Porphobilinogen + H2O <=> Hydroxymethylbilane + 4 Ammonia (R00084, EC 2.5.1.61). Catalysed by hydroxymethylbilane synthase: hemC (GJV52_02505).
6. Hydroxymethylbilane => Uroporphyrinogen III. Reaction R03165. No gene is listed for this step.
7. Uroporphyrinogen III => Coproporphyrinogen III. Uroporphyrinogen III <=> Coproporphyrinogen III + 4 CO2 (R03197, EC 4.1.1.37). Catalysed by uroporphyrinogen decarboxylase: GJV52_09935.
8. Coproporphyrinogen III => Protoporphyrinogen IX. Coproporphyrinogen III + Oxygen <=> Protoporphyrinogen IX + 2 CO2 + 2 H2O (R03220, EC 1.3.3.3). Catalysed by coproporphyrinogen III oxidase: hemF (GJV52_12170). Alternatively: Coproporphyrinogen III + 2 S-Adenosyl-L-methionine <=> Protoporphyrinogen IX + 2 CO2 + 2 L-Methionine + 2 5'-Deoxyadenosine (R06895, EC 1.3.98.3). Catalysed by oxygen-independent coproporphyrinogen III oxidase: hemN (GJV52_08450).
9. Protoporphyrinogen IX => Protoporphyrin. Protoporphyrinogen IX + 3 Acceptor <=> Protoporphyrin + 3 Reduced acceptor (R12605, EC 1.3.99.-). Catalysed by protoporphyrinogen IX oxidase: GJV52_05760.
10. Protoporphyrin => Heme. Protoporphyrin + Fe2+ <=> Heme + 2 H+ (R00310, EC 4.98.1.1). Catalysed by protoporphyrin/coproporphyrin ferrochelatase: GJV52_01740.

[Riboflavin biosynthesis, plants and bacteria, GTP => riboflavin/FMN/FAD (module M00125, partly present)]
1. GTP => 2,5-Diamino-6-(5-phospho-D-ribosylamino)pyrimidin-4(3H)-one. GTP + 4 H2O <=> Formate + 2,5-Diamino-6-(5-phospho-D-ribosylamino)pyrimidin-4(3H)-one + 2 Orthophosphate (R00425, EC 3.5.4.25). Catalysed by GTP cyclohydrolase II: ribA (GJV52_09215); 3,4-dihydroxy 2-butanone 4-phosphate synthase / GTP cyclohydrolase II: ribB (GJV52_10555).
2. 2,5-Diamino-6-(5-phospho-D-ribosylamino)pyrimidin-4(3H)-one => 5-Amino-6-(5'-phosphoribosylamino)uracil. 2,5-Diamino-6-(5-phospho-D-ribosylamino)pyrimidin-4(3H)-one + H2O <=> 5-Amino-6-(5'-phosphoribosylamino)uracil + Ammonia (R03459, EC 3.5.4.26). Catalysed by diaminohydroxyphosphoribosylaminopyrimidine deaminase / 5-amino-6-(5-phosphoribosylamino)uracil reductase: ribD (GJV52_08130).
3. 5-Amino-6-(5'-phosphoribosylamino)uracil => 5-Amino-6-(5'-phospho-D-ribitylamino)uracil. 5-Amino-6-(5'-phospho-D-ribitylamino)uracil + NADP+ <=> 5-Amino-6-(5'-phosphoribosylamino)uracil + NADPH + H+ (R03458, EC 1.1.1.193). Catalysed by diaminohydroxyphosphoribosylaminopyrimidine deaminase / 5-amino-6-(5-phosphoribosylamino)uracil reductase: ribD.
4. 5-Amino-6-(5'-phospho-D-ribitylamino)uracil => 5-Amino-6-(1-D-ribitylamino)uracil. Reaction R07280. No gene is listed for this step.
5. New starting compound: D-Ribulose 5-phosphate => L-3,4-Dihydroxybutan-2-one 4-phosphate. D-Ribulose 5-phosphate <=> L-3,4-Dihydroxybutan-2-one 4-phosphate + Formate (R07281, EC 4.1.99.12). Catalysed by 3,4-dihydroxy 2-butanone 4-phosphate synthase / GTP cyclohydrolase II: ribB.
6. 5-Amino-6-(1-D-ribitylamino)uracil + L-3,4-Dihydroxybutan-2-one 4-phosphate => 6,7-Dimethyl-8-(D-ribityl)lumazine. 5-Amino-6-(1-D-ribitylamino)uracil + L-3,4-Dihydroxybutan-2-one 4-phosphate <=> 6,7-Dimethyl-8-(D-ribityl)lumazine + 2 H2O + Orthophosphate (R04457, EC 2.5.1.78). Catalysed by 6,7-dimethyl-8-ribityllumazine synthase: GJV52_09425.
7. 6,7-Dimethyl-8-(D-ribityl)lumazine => Riboflavin. 2 6,7-Dimethyl-8-(D-ribityl)lumazine <=> Riboflavin + 5-Amino-6-(1-D-ribitylamino)uracil (R00066, EC 2.5.1.9). Catalysed by riboflavin synthase: GJV52_12420.
8. Riboflavin => FMN. ATP + Riboflavin <=> ADP + FMN (R00549, EC 2.7.1.26). Catalysed by riboflavin kinase / FMN adenylyltransferase: ribF (GJV52_03325).
9. FMN => FAD. ATP + FMN <=> Diphosphate + FAD (R00161, EC 2.7.7.2). Catalysed by riboflavin kinase / FMN adenylyltransferase: ribF.

[Riboflavin biosynthesis, fungi, GTP => riboflavin/FMN/FAD (module M00911, partly present)]
1. GTP => 2,5-Diamino-6-(5-phospho-D-ribosylamino)pyrimidin-4(3H)-one. Reaction R00425 (ribA, ribB), as in step 1 of module M00125.
2. 2,5-Diamino-6-(5-phospho-D-ribosylamino)pyrimidin-4(3H)-one => 2,5-Diamino-6-(5-phospho-D-ribitylamino)pyrimidin-4(3H)-one. 2,5-Diamino-6-(5-phospho-D-ribosylamino)pyrimidin-4(3H)-one + NADH + H+ <=> 2,5-Diamino-6-(5-phospho-D-ribitylamino)pyrimidin-4(3H)-one + NAD+ (R09375, EC 1.1.1.302). Catalysed by 2,5-diamino-6-(ribosylamino)-4(3H)-pyrimidinone 5'-phosphate reductase: GJV52_09490. Alternatively: 2,5-Diamino-6-(5-phospho-D-ribosylamino)pyrimidin-4(3H)-one + NADPH + H+ <=> 2,5-Diamino-6-(5-phospho-D-ribitylamino)pyrimidin-4(3H)-one + NADP+ (R09376, EC 1.1.1.302). Catalysed by 2,5-diamino-6-(ribosylamino)-4(3H)-pyrimidinone 5'-phosphate reductase: GJV52_09490.
3. 2,5-Diamino-6-(5-phospho-D-ribitylamino)pyrimidin-4(3H)-one => 5-Amino-6-(5'-phospho-D-ribitylamino)uracil. Reaction R09377. No gene is listed for this step.
4. 5-Amino-6-(5'-phospho-D-ribitylamino)uracil => 5-Amino-6-(1-D-ribitylamino)uracil. Reaction R07280. No gene is listed for this step.
5. New starting compound: D-Ribulose 5-phosphate => L-3,4-Dihydroxybutan-2-one 4-phosphate. Reaction R07281 (ribB), as in step 5 of module M00125.
6. 5-Amino-6-(1-D-ribitylamino)uracil + L-3,4-Dihydroxybutan-2-one 4-phosphate => 6,7-Dimethyl-8-(D-ribityl)lumazine. Reaction R04457 (GJV52_09425), as in step 6 of module M00125.
7. 6,7-Dimethyl-8-(D-ribityl)lumazine => Riboflavin. Reaction R00066 (GJV52_12420), as in step 7 of module M00125.
8. Riboflavin => FMN. Reaction R00549 (ribF), as in step 8 of module M00125.
9. FMN => FAD. Reaction R00161 (ribF), as in step 9 of module M00125.

[Siroheme biosynthesis, glutamyl-tRNA => siroheme (module M00846, partly present)]
1. L-Glutamyl-tRNA(Glu) => (S)-4-Amino-5-oxopentanoate. Reaction R04109 (GJV52_02555), as in step 2 of module M00121.
2. (S)-4-Amino-5-oxopentanoate => 5-Aminolevulinate. Reaction R02272 (hemL), as in step 3 of module M00121.
3. 5-Aminolevulinate => Porphobilinogen. Reaction R00036 (hemB), as in step 4 of module M00121.
4. Porphobilinogen => Hydroxymethylbilane. Reaction R00084 (hemC), as in step 5 of module M00121.
5. Hydroxymethylbilane => Uroporphyrinogen III. Reaction R03165. No gene is listed for this step.
6. Uroporphyrinogen III => Precorrin 2. 2 S-Adenosyl-L-methionine + Uroporphyrinogen III <=> 2 S-Adenosyl-L-homocysteine + Precorrin 2 (R03194, EC 2.1.1.107). Catalysed by uroporphyrin-III C-methyltransferase / precorrin-2 dehydrogenase / sirohydrochlorin ferrochelatase: cobA (GJV52_11205); uroporphyrin-III C-methyltransferase: GJV52_09925.
7. Precorrin 2 => Sirohydrochlorin. Precorrin 2 + NAD+ <=> Sirohydrochlorin + NADH + H+ (R03947, EC 1.3.1.76). Catalysed by uroporphyrin-III C-methyltransferase / precorrin-2 dehydrogenase / sirohydrochlorin ferrochelatase: cobA.
8. Sirohydrochlorin => Siroheme. Siroheme + 2 H+ <=> Fe2+ + Sirohydrochlorin (R02864, EC 4.99.1.4). Catalysed by uroporphyrin-III C-methyltransferase / precorrin-2 dehydrogenase / sirohydrochlorin ferrochelatase: cobA.

[Thiamine biosynthesis, prokaryotes, AIR (+ DXP/glycine) => TMP/TPP (module M00895, partly present)]
1. Sulfur-carrier protein => Adenylyl-[sulfur-carrier protein]. Reaction R07459. No gene is listed for this step.
2. Adenylyl-[sulfur-carrier protein] => Thiocarboxy-[sulfur-carrier protein]. Reaction R07461. No gene is listed for this step.
3. New starting compound: Glycine => Iminoglycine. Glycine + Oxygen <=> Iminoglycine + Hydrogen peroxide (R07463, EC 1.4.3.19). Catalysed by glycine oxidase: GJV52_03910.
4. 1-Deoxy-D-xylulose 5-phosphate + Iminoglycine + Thiocarboxy-[sulfur-carrier protein] => 2-[(2R,5Z)-2-Carboxy-4-methylthiazol-5(2H)-ylidene]ethyl phosphate. 1-Deoxy-D-xylulose 5-phosphate + Iminoglycine + Thiocarboxy-[sulfur-carrier protein] <=> 2-[(2R,5Z)-2-Carboxy-4-methylthiazol-5(2H)-ylidene]ethyl phosphate + Sulfur-carrier protein + 2 H2O (R10247, EC 2.8.1.10). Catalysed by thiazole synthase: GJV52_03895.
5. 2-[(2R,5Z)-2-Carboxy-4-methylthiazol-5(2H)-ylidene]ethyl phosphate => 2-(2-Carboxy-4-methylthiazol-5-yl)ethyl phosphate. Reaction R09977. No gene is listed for this step.
6. New starting compound: Aminoimidazole ribotide => 4-Amino-2-methyl-5-(phosphooxymethyl)pyrimidine. Aminoimidazole ribotide + S-Adenosyl-L-methionine <=> 4-Amino-2-methyl-5-(phosphooxymethyl)pyrimidine + 5'-Deoxyadenosine + L-Methionine + Formate + CO (R03472, EC 4.1.99.17). Catalysed by phosphomethylpyrimidine synthase: thiC (GJV52_01290).
7. 4-Amino-2-methyl-5-(phosphooxymethyl)pyrimidine => 4-Amino-5-hydroxymethyl-2-methylpyrimidine diphosphate. ATP + 4-Amino-2-methyl-5-(phosphooxymethyl)pyrimidine <=> ADP + 4-Amino-5-hydroxymethyl-2-methylpyrimidine diphosphate (R04509, EC 2.7.4.7). Catalysed by hydroxymethylpyrimidine/phosphomethylpyrimidine kinase: thiD (GJV52_01950).
8. 4-Amino-5-hydroxymethyl-2-methylpyrimidine diphosphate + 2-(2-Carboxy-4-methylthiazol-5-yl)ethyl phosphate => Thiamin monophosphate. 4-Amino-5-hydroxymethyl-2-methylpyrimidine diphosphate + 2-(2-Carboxy-4-methylthiazol-5-yl)ethyl phosphate <=> Thiamin monophosphate + Diphosphate + CO2 (R10712, EC 2.5.1.3). Catalysed by thiamine-phosphate pyrophosphorylase: thiE (GJV52_03905).
9. Thiamin monophosphate => Thiamin diphosphate. ATP + Thiamin monophosphate <=> ADP + Thiamin diphosphate (R00617, EC 2.7.4.16). Catalysed by thiamine-monophosphate kinase: thiL (GJV52_08470).

[Pyridoxal phosphate biosynthesis, erythrose-4P => pyridoxal-P (module M00124, partly present)]
1. D-Erythrose 4-phosphate <=> 4-Phospho-D-erythronate. Reaction R01825. No gene is listed for this step.
2. 4-Phospho-D-erythronate <=> 2-Oxo-3-hydroxy-4-phosphobutanoate. Reaction R04210. No gene is listed for this step.
3. 2-Oxo-3-hydroxy-4-phosphobutanoate <=> O-Phospho-4-hydroxy-L-threonine. O-Phospho-4-hydroxy-L-threonine + 2-Oxoglutarate <=> 2-Oxo-3-hydroxy-4-phosphobutanoate + L-Glutamate (R05085, EC 2.6.1.52). Catalysed by phosphoserine aminotransferase: serC (GJV52_02350).
4. O-Phospho-4-hydroxy-L-threonine => 2-Amino-3-oxo-4-phosphonooxybutyrate. O-Phospho-4-hydroxy-L-threonine + NAD+ <=> 2-Amino-3-oxo-4-phosphonooxybutyrate + NADH + H+ (R05681, EC 1.1.1.262). Catalysed by 4-hydroxythreonine-4-phosphate dehydrogenase: pdxA (GJV52_04535).
5. 2-Amino-3-oxo-4-phosphonooxybutyrate => 3-Amino-2-oxopropyl phosphate. 2-Amino-3-oxo-4-phosphonooxybutyrate <=> 3-Amino-2-oxopropyl phosphate + CO2 (R07406, EC 1.1.1.262). Catalysed by 4-hydroxythreonine-4-phosphate dehydrogenase: pdxA.
6. 3-Amino-2-oxopropyl phosphate => Pyridoxine phosphate. 3-Amino-2-oxopropyl phosphate + 1-Deoxy-D-xylulose 5-phosphate <=> Pyridoxine phosphate + Orthophosphate + 2 H2O (R05838, EC 2.6.99.2). Catalysed by pyridoxine 5-phosphate synthase: pdxJ (GJV52_02460).
7. Pyridoxine phosphate => Pyridoxal phosphate. Pyridoxine phosphate + Oxygen <=> Hydrogen peroxide + Pyridoxal phosphate (R00278, EC 1.4.3.5). Catalysed by pyridoxamine 5'-phosphate oxidase: pdxH (GJV52_01050).

[Pantothenate biosynthesis, valine/L-aspartate => pantothenate (module M00119, partly present)]
1. L-Valine <=> 3-Methyl-2-oxobutanoic acid. L-Valine + 2-Oxoglutarate <=> 3-Methyl-2-oxobutanoic acid + L-Glutamate (R01214, EC 2.6.1.42). Catalysed by branched-chain amino acid aminotransferase: ilvE (GJV52_02995).
2. 3-Methyl-2-oxobutanoic acid => 2-Dehydropantoate. 5,10-Methylenetetrahydrofolate + 3-Methyl-2-oxobutanoic acid + H2O <=> Tetrahydrofolate + 2-Dehydropantoate (R01226, EC 2.1.2.11). Catalysed by 3-methyl-2-oxobutanoate hydroxymethyltransferase: panB (GJV52_11925).
3. 2-Dehydropantoate => (R)-Pantoate. Reaction R02472. No gene is listed for this step.
4. New starting compound: L-Aspartate => beta-Alanine. L-Aspartate <=> beta-Alanine + CO2 (R00489, EC 4.1.1.11). Catalysed by aspartate 1-decarboxylase: GJV52_10980.
5. (R)-Pantoate + beta-Alanine => Pantothenate. ATP + (R)-Pantoate + beta-Alanine <=> AMP + Diphosphate + Pantothenate (R02473, EC 6.3.2.1). Catalysed by pantoate--beta-alanine ligase: GJV52_11930.

[Further reactions]
* 1,4-Dihydroxy-2-naphthoate + all-trans-Polyprenyl diphosphate => Demethylmenaquinol. all-trans-Polyprenyl diphosphate + 1,4-Dihydroxy-2-naphthoate <=> Demethylmenaquinol + Diphosphate + CO2 (R10757, EC 2.5.1.74). Catalysed by 1,4-dihydroxy-2-naphthoate polyprenyltransferase: menA (GJV52_04735).
* Demethylmenaquinol => Menaquinol. Demethylmenaquinol + S-Adenosyl-L-methionine <=> Menaquinol + S-Adenosyl-L-homocysteine (R09736, EC 2.1.1.163). Catalysed by demethylmenaquinone methyltransferase / 2-methoxy-6-polyprenyl-1,4-benzoquinol methylase: ubiE.
* 2-Polyprenylphenol => 2-Polyprenyl-6-hydroxyphenol. 2-Polyprenylphenol + NADPH + H+ + Oxygen <=> 2-Polyprenyl-6-hydroxyphenol + NADP+ + H2O (R08768, EC 1.14.13.240). Catalysed by 2-polyprenylphenol 6-hydroxylase: GJV52_12025.
* Coproporphyrin III => Fe-coproporphyrin III. Fe-coproporphyrin III + 2 H+ <=> Coproporphyrin III + Fe2+ (R11329, EC 4.99.1.9). Catalysed by protoporphyrin/coproporphyrin ferrochelatase: GJV52_01740.
* D-Glucose 1-phosphate => UDP-glucose. UTP + D-Glucose 1-phosphate <=> Diphosphate + UDP-glucose (R00289, EC 2.7.7.9). Catalysed by UTP--glucose-1-phosphate uridylyltransferase: galU (GJV52_01500).
* 3-Aminopropanal => beta-Alanine. 3-Aminopropanal + NAD+ + H2O <=> beta-Alanine + NADH + H+ (R00904, EC 1.2.1.3). Catalysed by aldehyde dehydrogenase (NAD+): GJV52_00495.
* 8-Amino-7-(carboxyamino)nonanoate => Dethiobiotin. 8-Amino-7-(carboxyamino)nonanoate + ATP <=> Dethiobiotin + ADP + Orthophosphate (R12934, EC 6.3.3.3). Catalysed by dethiobiotin synthetase: bioD.
* Chorismate => 4-Amino-4-deoxychorismate. Chorismate + L-Glutamine <=> 4-Amino-4-deoxychorismate + L-Glutamate (R01716, EC 2.6.1.85). Catalysed by para-aminobenzoate synthetase / 4-amino-4-deoxychorismate lyase: GJV52_04230.
* 4-Amino-4-deoxychorismate => 4-Aminobenzoate. 4-Amino-4-deoxychorismate <=> 4-Aminobenzoate + Pyruvate (R05553, EC 4.1.3.38). Catalysed by para-aminobenzoate synthetase / 4-amino-4-deoxychorismate lyase: GJV52_04230.
* Phylloquinone => Phylloquinol. Phylloquinone + NADH + H+ <=> Phylloquinol + NAD+ (R03816, EC 1.6.5.2). Catalysed by NAD(P)H dehydrogenase (quinone): wrbA (GJV52_08035).
* GTP => 7,8-Dihydroneopterin 3'-triphosphate. GTP + H2O <=> 7,8-Dihydroneopterin 3'-triphosphate + Formate (R00424, EC 3.5.4.16). Catalysed by GTP cyclohydrolase IB: GJV52_12955.
* 7,8-Dihydroneopterin 3'-triphosphate => 6-Pyruvoyltetrahydropterin. 7,8-Dihydroneopterin 3'-triphosphate <=> 6-Pyruvoyltetrahydropterin + Triphosphate (R04286, EC 4.2.3.12). Catalysed by 6-pyruvoyltetrahydropterin/6-carboxytetrahydropterin synthase: queD (GJV52_07590).
* 4-Methyl-5-(2-phosphooxyethyl)thiazole + 4-Amino-5-hydroxymethyl-2-methylpyrimidine diphosphate => Thiamin monophosphate. 4-Amino-5-hydroxymethyl-2-methylpyrimidine diphosphate + 4-Methyl-5-(2-phosphooxyethyl)thiazole <=> Diphosphate + Thiamin monophosphate (R03223, EC 2.5.1.3). Catalysed by thiamine-phosphate pyrophosphorylase: thiE.
* Menaquinone => Menaquinol. Menaquinone + H+ + NADH <=> Menaquinol + NAD+ (R02964, EC 1.6.5.2). Catalysed by NAD(P)H dehydrogenase (quinone): wrbA.
* NAD+ => NADP+. ATP + NAD+ <=> ADP + NADP+ (R00104, EC 2.7.1.23). Catalysed by NAD+ kinase: GJV52_10705.
* Dihydrofolate <=> Folate. Dihydrofolate + NAD+ <=> Folate + NADH + H+ (R02235, EC 1.5.1.3). Catalysed by dihydrofolate reductase: GJV52_06125.
* Folate => Tetrahydrofolate. Tetrahydrofolate + 2 NAD+ <=> Folate + 2 NADH + 2 H+ (R00937, EC 1.5.1.3). Catalysed by dihydrofolate reductase: GJV52_06125.
* Tetrahydrofolate <=> THF-L-glutamate. ATP + Tetrahydrofolate + L-Glutamate <=> ADP + Orthophosphate + THF-L-glutamate (R00942, EC 6.3.2.17). Catalysed by dihydrofolate synthase / folylpolyglutamate synthase: folC.
* Folate => Tetrahydrofolate. Tetrahydrofolate + 2 NADP+ <=> Folate + 2 NADPH + 2 H+ (R00940, EC 1.5.1.3). Catalysed by dihydrofolate reductase: GJV52_06125.
* Dihydrofolate <=> Folate. Dihydrofolate + NADP+ <=> Folate + NADPH + H+ (R02236, EC 1.5.1.3). Catalysed by dihydrofolate reductase: GJV52_06125.
* 4-Amino-5-hydroxymethyl-2-methylpyrimidine => 4-Amino-2-methyl-5-(phosphooxymethyl)pyrimidine. ATP + 4-Amino-5-hydroxymethyl-2-methylpyrimidine <=> ADP + 4-Amino-2-methyl-5-(phosphooxymethyl)pyrimidine (R03471, EC 2.7.1.49). Catalysed by hydroxymethylpyrimidine/phosphomethylpyrimidine kinase: thiD.
* 5-(2-Hydroxyethyl)-4-methylthiazole => 4-Methyl-5-(2-phosphooxyethyl)thiazole. ATP + 5-(2-Hydroxyethyl)-4-methylthiazole <=> ADP + 4-Methyl-5-(2-phosphooxyethyl)thiazole (R04448, EC 2.7.1.50). Catalysed by hydroxyethylthiazole kinase: thiM (GJV52_01955).
* Enzyme N6-(dihydrolipoyl)lysine <=> Enzyme N6-(lipoyl)lysine. Enzyme N6-(dihydrolipoyl)lysine + NAD+ <=> Enzyme N6-(lipoyl)lysine + NADH + H+ (R07618, EC 1.8.1.4). Catalysed by dihydrolipoyl dehydrogenase: lpdA (GJV52_09360), lpdA (GJV52_11200), GJV52_11570.
* L-Methionine => S-Adenosyl-L-methionine. Orthophosphate + Diphosphate + S-Adenosyl-L-methionine <=> ATP + L-Methionine + H2O (R00177, EC 2.5.1.6). Catalysed by S-adenosylmethionine synthetase: GJV52_03045.
* Nicotinate => Nicotinate D-ribonucleotide. Nicotinate D-ribonucleotide + Diphosphate + ADP + Orthophosphate <=> Nicotinate + 5-Phospho-alpha-D-ribose 1-diphosphate + ATP + H2O + H+ (R01724, EC 6.3.4.21). Catalysed by nicotinate phosphoribosyltransferase: pncB (GJV52_09025).
* L-Cysteine => [Enzyme]-S-sulfanylcysteine. [Enzyme]-cysteine + L-Cysteine <=> [Enzyme]-S-sulfanylcysteine + L-Alanine (R07460, EC 2.8.1.7). Catalysed by cysteine desulfurase: iscS (GJV52_10015).
* 7,8-Dihydrobiopterin => Tetrahydrobiopterin. Tetrahydrobiopterin + NADP+ <=> 7,8-Dihydrobiopterin + NADPH + H+ (R11765, EC 1.5.1.3). Catalysed by dihydrofolate reductase: GJV52_06125.
* THF-polyglutamate <=> THF-polyglutamate. ATP + THF-polyglutamate(n) + L-Glutamate <=> ADP + Orthophosphate + THF-polyglutamate(n+1) (R04241, EC 6.3.2.17). Catalysed by dihydrofolate synthase / folylpolyglutamate synthase: folC.

[Other genes on the map]
* GJV52_08005: Sterol-binding domain protein [K24843]

[Modules complete in this genome]
* Tetrahydrofolate biosynthesis, GTP => THF (M00126)
* Adenine ribonucleotide biosynthesis, IMP => ADP,ATP (M00049)
* De novo pyrimidine biosynthesis, glutamine (+ PRPP) => UMP (M00051)
* Pyrimidine ribonucleotide biosynthesis, UMP => UDP/UTP,CDP/CTP (M00052)
* C1-unit interconversion, prokaryotes (M00140)
* NAD biosynthesis, aspartate => quinolinate => NAD (M00115)
* Glutathione biosynthesis, glutamate => glutathione (M00118)
* Coenzyme A biosynthesis, pantothenate => CoA (M00120)
* Biotin biosynthesis, pimeloyl-ACP/CoA => biotin (M00123)
* Pimeloyl-ACP biosynthesis, BioC-BioH pathway, malonyl-ACP => pimeloyl-ACP (M00572)
* Lipoic acid biosynthesis, plants and bacteria, octanoyl-ACP => dihydrolipoyl-E2/H (M00881)
* Molybdenum cofactor biosynthesis, GTP => molybdenum cofactor (M00880)
* Ubiquinone biosynthesis, O2-independent, prokaryotes, chorismate (+ polyprenyl-PP) => ubiquinol (M00989)
